Path2Models BMID000000140900: Fatty acid elongation
Organism: Hyphomicrobium denitrificans (strain ATCC 51888 / DSM 1869 / NCIB 11706 / TK 0415)
21 reactions and 12 genes.
The model assigns no subsystems; reactions are grouped by the KEGG pathway of their KEGG reaction, so a group may be only a fragment of its pathway. Arrows are two-way because the pipeline did not curate directions.

- CoA + 3-oxohexanoyl-CoA <=> acetyl-CoA(4-) + butanoyl-CoA in the intracellular. butanoyl-CoA:acetyl-CoA C-butanoyltransferase (EC 2.3.1.155, 2.3.1.16, 2.3.1.9), encoded by Hden_1404 or Hden_2771.
- H(+) + NADH(2-) + 3-oxohexanoyl-CoA <=> (S)-3-hydroxyhexanoyl-CoA + NAD(+) in the intracellular. (S)-hydroxyhexanoyl-CoA:NAD+ oxidoreductase (EC 1.1.1.211, 1.1.1.35), encoded by Hden_1403.
- H2O + trans-hex-2-enoyl-CoA <=> (S)-3-hydroxyhexanoyl-CoA in the intracellular. (S)-Hydroxyhexanoyl-CoA hydro-lyase (EC 4.2.1.-, 4.2.1.17, 4.2.1.74), encoded by Hden_1403.
- H(+) + NADH(2-) + 3-oxooctanoyl-CoA <=> (S)-3-hydroxyoctanoyl-CoA + NAD(+) in the intracellular. (S)-hydroxyoctanoyl-CoA:NAD+ oxidoreductase (EC 1.1.1.211, 1.1.1.35), encoded by Hden_1403.
- H2O + trans-oct-2-enoyl-CoA <=> (S)-3-hydroxyoctanoyl-CoA in the intracellular. (S)-Hydroxyoctanoyl-CoA hydro-lyase (EC 4.2.1.17, 4.2.1.74), encoded by Hden_1403.
- H(+) + NADH(2-) + 3-oxodecanoyl-CoA <=> (S)-3-hydroxydecanoyl-CoA + NAD(+) in the intracellular. (S)-hydroxydecanoyl-CoA:NAD+ oxidoreductase (EC 1.1.1.211, 1.1.1.35), encoded by Hden_1403.
- H2O + trans-dec-2-enoyl-CoA <=> (S)-3-hydroxydecanoyl-CoA in the intracellular. (S)-Hydroxydecanoyl-CoA hydro-lyase (EC 4.2.1.17, 4.2.1.74), encoded by Hden_1403 or MetaCyc_GIWL_967_MONOMER or MetaCyc_GIWL_1411_MONOMER or MetaCyc_GIWL_1817_MONOMER or MetaCyc_GIWL_2008_MONOMER.
- H(+) + NADH(2-) + 3-oxolauroyl-CoA <=> (S)-3-hydroxylauroyl-CoA + NAD(+) in the intracellular. (S)-3-hydroxydodecanoyl-CoA:NAD+ oxidoreductase (EC 1.1.1.211, 1.1.1.35), encoded by Hden_1403.
- H2O + trans-dodec-2-enoyl-CoA(4-) <=> (S)-3-hydroxylauroyl-CoA in the intracellular. (S)-3-Hydroxydodecanoyl-CoA hydro-lyase (EC 4.2.1.17, 4.2.1.74), encoded by Hden_1403.
- H(+) + NADH(2-) + 3-oxotetradecanoyl-CoA <=> (S)-3-hydroxytetradecanoyl-CoA + NAD(+) in the intracellular. (S)-3-Hydroxytetradecanoyl-CoA:NAD+ oxidoreductase (EC 1.1.1.211, 1.1.1.35), encoded by Hden_1403.
- H2O + trans-tetradec-2-enoyl-CoA <=> (S)-3-hydroxytetradecanoyl-CoA in the intracellular. (S)-3-Hydroxytetradecanoyl-CoA hydro-lyase (EC 4.2.1.17, 4.2.1.74), encoded by Hden_1403.
- H(+) + NADH(2-) + 3-oxopalmitoyl-CoA(4-) <=> NAD(+) + (S)-3-hydroxypalmitoyl-CoA in the intracellular. (S)-3-Hydroxyhexadecanoyl-CoA:NAD+ oxidoreductase (EC 1.1.1.211, 1.1.1.35), encoded by Hden_1403.
- H2O + (E)-hexadec-2-enoyl-CoA <=> (S)-3-hydroxypalmitoyl-CoA in the intracellular. (S)-3-Hydroxyhexadecanoyl-CoA hydro-lyase (EC 4.2.1.17, 4.2.1.74), encoded by Hden_1403.
- H(+) + (E)-hexadec-2-enoyl-CoA + NADPH <=> NADP(+) + palmitoyl-CoA in the intracellular. hexadecanoyl-CoA:NADP+ trans-2-oxidoreductase (EC 1.3.1.38, 1.3.1.8), encoded by Hden_1402.
- H(+) + NADPH + trans-tetradec-2-enoyl-CoA <=> myristoyl-CoA(4-) + NADP(+) in the intracellular. trans-Tetradec-2-enoyl-CoA reductase (EC 1.3.1.38, 1.3.1.8), encoded by Hden_1402.
- H(+) + NADPH + trans-dodec-2-enoyl-CoA(4-) <=> lauroyl-CoA(4-) + NADP(+) in the intracellular. trans-Dodec-2-enoyl-CoA reductase (EC 1.3.1.38, 1.3.1.8), encoded by Hden_1402.
- H(+) + trans-dec-2-enoyl-CoA + NADPH <=> decanoyl-CoA + NADP(+) in the intracellular. trans-Dec-2-enoyl-CoA reductase (EC 1.3.1.38, 1.3.1.8), encoded by Hden_1402.
- H(+) + NADPH + trans-oct-2-enoyl-CoA <=> octanoyl-CoA(4-) + NADP(+) in the intracellular. trans-Oct-2-enoyl-CoA reductase (EC 1.3.1.38, 1.3.1.8), encoded by Hden_1402.
- H(+) + NADPH + trans-hex-2-enoyl-CoA <=> NADP(+) + hexanoyl-CoA in the intracellular. trans-Hex-2-enoyl-CoA reductase (EC 1.3.1.38, 1.3.1.8), encoded by Hden_1402.
- H(+) + trans-2,3-didehydroacyl-CoA + NADPH <=> acyl-CoA + NADP(+) in the intracellular. acyl-CoA:NADP+ 2-oxidoreductase (EC 1.3.1.37, 1.3.1.38, 1.3.1.8, 1.3.1.93), encoded by MetaCyc_GIWL_217_MONOMER.
- H2O + palmitoyl-CoA <=> H(+) + palmitate + CoA in the intracellular. Palmitoyl-CoA hydrolase (EC 3.1.2.2, 3.1.2.22), encoded by Hden_3308 or Hden_3260 or Hden_1836.